One subsystem of P1_G3 (Mvgnu/glyclact), a genome-scale metabolic model of an organism or community that the file does not name: 15 reactions and 36 genes.
The model file names no subsystems; reactions are grouped by the subsystem or pathway that their identifiers have in BiGG, VMH, KEGG or MetaCyc, so a group may be only a fragment of its pathway.

1. GABA transport via ABC system  periplasm
   4-Aminobutanoate [periplasm] + ATP [cytosol] + H2O [cytosol] -> 4-Aminobutanoate [cytosol] + ADP [cytosol] + H+ [cytosol] + Phosphate [cytosol]
   Genes: IHANNKHC_00098 and IHANNKHC_00100 and IHANNKHC_00660 and IHANNKHC_03011

2. D amino valeric acid transport via ABC system  periplasm
   5-Aminopentanoate [periplasm] + ATP [cytosol] + H2O [cytosol] -> 5-Aminopentanoate [cytosol] + ADP [cytosol] + H+ [cytosol] + Phosphate [cytosol]
   Genes: IHANNKHC_01275

3. L Alaninylglutamate  LalaLglu  transport via ABC system  periplasm
   L-alanine-L-glutamate [periplasm] + ATP [cytosol] + H2O [cytosol] -> L-alanine-L-glutamate [cytosol] + ADP [cytosol] + H+ [cytosol] + Phosphate [cytosol]
   Genes: IHANNKHC_00328 and IHANNKHC_00329 and IHANNKHC_00330 and IHANNKHC_03452

4. Carnosine transport via ABC system  periplasm
   ATP [cytosol] + L-Carnosine [periplasm] + H2O [cytosol] -> ADP [cytosol] + L-Carnosine [cytosol] + H+ [cytosol] + Phosphate [cytosol]
   Genes: IHANNKHC_00328 and IHANNKHC_00329 and IHANNKHC_00330 and IHANNKHC_03452

5. D lysine transport via ABC system  periplasm
   ATP [cytosol] + H2O [cytosol] + D-Lysine [periplasm] -> ADP [cytosol] + H+ [cytosol] + D-Lysine [cytosol] + Phosphate [cytosol]
   Genes: IHANNKHC_03385 or (IHANNKHC_00285 and IHANNKHC_00286 and IHANNKHC_04504) or (IHANNKHC_04501 and IHANNKHC_04502 and IHANNKHC_04503 and IHANNKHC_04504)

6. Dimethyl sulfone transport via ABC system  periplasm
   ATP [cytosol] + Dimethyl sulfone [periplasm] + H2O [cytosol] -> ADP [cytosol] + Dimethyl sulfone [cytosol] + H+ [cytosol] + Phosphate [cytosol]
   Genes: IHANNKHC_03236 or (IHANNKHC_02603 and IHANNKHC_02708 and IHANNKHC_02709)

7. D Ornithine transport via ABC system  periplasm
   ATP [cytosol] + H2O [cytosol] + D-Ornithine [periplasm] -> ADP [cytosol] + H+ [cytosol] + D-Ornithine [cytosol] + Phosphate [cytosol]
   Genes: IHANNKHC_00285 and IHANNKHC_00286 and IHANNKHC_04504

8. L Glycinilglycine  Gly Gly  transport via ABC system  periplasm
   ATP [cytosol] + Glycylglycine [periplasm] + H2O [cytosol] -> ADP [cytosol] + Glycylglycine [cytosol] + H+ [cytosol] + Phosphate [cytosol]
   Genes: IHANNKHC_00328 and IHANNKHC_00329 and IHANNKHC_00330 and IHANNKHC_03452

9. L leucylleucine  leuleu  transport via ABC system  periplasm
   ATP [cytosol] + H2O [cytosol] + Leucylleucine [periplasm] -> ADP [cytosol] + H+ [cytosol] + Leucylleucine [cytosol] + Phosphate [cytosol]
   Genes: IHANNKHC_00328 and IHANNKHC_00329 and IHANNKHC_00330 and IHANNKHC_03452

10. Phenylacetaldehyde transport via ABC system  periplasm
   ATP [cytosol] + H2O [cytosol] + Phenylacetaldehyde [periplasm] -> ADP [cytosol] + H+ [cytosol] + Phenylacetaldehyde [cytosol] + Phosphate [cytosol]
   Genes: IHANNKHC_00410

11. Phenyl ethylamine transport via ABC system  periplasm
   ATP [cytosol] + H2O [cytosol] + Phenethylamine [periplasm] -> ADP [cytosol] + H+ [cytosol] + Phenethylamine [cytosol] + Phosphate [cytosol]
   Genes: IHANNKHC_00410

12. Phosphate transport via ABC system  uptake  periplasm
   ATP [cytosol] + H2O [cytosol] + Diphosphate [periplasm] -> ADP [cytosol] + H+ [cytosol] + Phosphate [cytosol] + Diphosphate [cytosol]
   Genes: IHANNKHC_00358 and IHANNKHC_01817 and IHANNKHC_01818 and IHANNKHC_01819

13. Siroheme transport via ABC system  periplasm to cytosol
   ATP [cytosol] + H2O [cytosol] + Siroheme [periplasm] -> ADP [cytosol] + H+ [cytosol] + Phosphate [cytosol] + Siroheme [cytosol]
   Genes: IHANNKHC_01433 and IHANNKHC_04385 and IHANNKHC_04386 and IHANNKHC_04387

14. Urea transport via ABC system (periplasm)
   ATP [cytosol] + H2O [cytosol] + Urea [periplasm] -> ADP [cytosol] + H+ [cytosol] + Phosphate [cytosol] + Urea [cytosol]
   Genes: (IHANNKHC_01499 and IHANNKHC_04295) or (IHANNKHC_01205 and IHANNKHC_01206 and IHANNKHC_01207 and IHANNKHC_01208 and IHANNKHC_01209)

15. Pentanesulfonate transport via ABC system  periplasm
   ATP [cytosol] + H2O [cytosol] + Pentanesulfonate [periplasm] -> ADP [cytosol] + H+ [cytosol] + Pentanesulfonate [cytosol] + Phosphate [cytosol]
   Genes: IHANNKHC_03236 or (IHANNKHC_02603 and IHANNKHC_02708 and IHANNKHC_02709)

Genes: IHANNKHC_00098, IHANNKHC_00100, IHANNKHC_00660, IHANNKHC_03011, IHANNKHC_01275, IHANNKHC_00328, IHANNKHC_00329, IHANNKHC_00330, IHANNKHC_03452, IHANNKHC_03385, IHANNKHC_00285, IHANNKHC_00286, IHANNKHC_04504, IHANNKHC_04501, IHANNKHC_04502, IHANNKHC_04503, IHANNKHC_03236, IHANNKHC_02603, IHANNKHC_02708, IHANNKHC_02709, IHANNKHC_00410, IHANNKHC_00358, IHANNKHC_01817, IHANNKHC_01818, IHANNKHC_01819, IHANNKHC_01433, IHANNKHC_04385, IHANNKHC_04386, IHANNKHC_04387, IHANNKHC_01499, IHANNKHC_04295, IHANNKHC_01205, IHANNKHC_01206, IHANNKHC_01207, IHANNKHC_01208, IHANNKHC_01209

Subsystem: Transport, ABC system